One subsystem of 407148.6 (emmamglass/PATHGENN), a genome-scale metabolic model of Campylobacter jejuni subsp. jejuni 81116: 9 reactions and 7 genes.
The model file names no subsystems; reactions are grouped by the subsystem or pathway that their identifiers have in BiGG, VMH, KEGG or MetaCyc, so a group may be only a fragment of its pathway.
The model names genes by KEGG entries, such as cju:C8J_0933. These are probably homologs, not this organism's own genes.

- 3 H2O + GTP → 2,5-Diamino-6-(5'-phosphoribosylamino)-4-pyrimidineone + PPi + Formate + 3 H+ in the cytosol. GTP 7,8-8,9-dihydrolase (diphosphate-forming) (EC 3.5.4.25), encoded by cju:C8J_0933 or cje:Cj0572.
- H2O + H+ + 2,5-Diamino-6-(5'-phosphoribosylamino)-4-pyrimidineone → 5-Amino-6--5-phosphoribosylaminouracil + NH3 in the cytosol. 2,5-Diamino-6-hydroxy-4-(5-phosphoribosylamino)-pyrimidine 2-aminohydrolase (EC 3.5.4.26), encoded by cjv:MTVDSCj20_1583.
- 5-Amino-6--5-phosphoribitylaminouracil + NADP ⇌ NADPH + H+ + 5-Amino-6--5-phosphoribosylaminouracil in the cytosol. 5-Amino-6-(5-Phosphoribitylamino)Uracil:Nadp+ 1'-Oxidoreductase (EC 1.1.1.193), encoded by cjv:MTVDSCj20_1583.
- D-Ribulose5-phosphate → Formate + H+ + 3-4-dihydroxy-2-butanone4-phosphate in the cytosol. 3,4-Dihydroxy-2-butanone 4-phosphate synthase (EC 4.1.99.12), encoded by cje:Cj0572.
- 3-4-dihydroxy-2-butanone4-phosphate + 4--1-D-Ribitylamino-5-aminouracil → 2 H2O + Phosphate + H+ + 6-7-Dimethyl-8--1-D-ribityllumazine in the cytosol. 5-amino-6-(D-ribitylamino)uracil butanedionetransferase (EC 2.5.1.78), encoded by cje:Cj0383c.
- 2 6-7-Dimethyl-8--1-D-ribityllumazine + H+ → Riboflavin + 4--1-D-Ribitylamino-5-aminouracil in the cytosol. 6,7-Dimethyl-8-(1-D-ribityl)lumazine:6,7-dimethyl-8-(1-D-ribityl) (EC 2.5.1.9), encoded by cju:C8J_1161.
- ATP + Riboflavin ⇌ ADP + FMN in the cytosol. ATP:riboflavin 5'-phosphotransferase (EC 2.7.1.26), encoded by sbr:SY1_23010 or cjm:CJM1_0566.
- ATP + FMN → PPi + FAD in the cytosol. ATP:FMN adenylyltransferase (EC 2.7.7.2), encoded by sbr:SY1_23010 or cjm:CJM1_0566.
- O2 + 2 Quinol → 2 Chinone + 2 H2O in the cytosol. Hydroquinone:oxygen oxidoreductase (EC 1.14.18.1), no gene assigned.

Genes: cju:C8J_1161, sbr:SY1_23010, cjm:CJM1_0566, cju:C8J_0933, cje:Cj0572, cjv:MTVDSCj20_1583, cje:Cj0383c

Subsystem: Riboflavin metabolism